# Riboflavin metabolism - Bacillus subtilis subsp. subtilis JH642
KEGG pathway bsul00740
Organism: Bacillus subtilis subsp. subtilis JH642 (Prokaryotes > Bacteria > Bacilli > Bacillus)
The steps and any description are KEGG's general ones. This genome's genes are matched to them by orthology.
Class: Metabolism > Metabolism of cofactors and vitamins

[Riboflavin biosynthesis, plants and bacteria, GTP => riboflavin/FMN/FAD (module M00125, complete in this genome)]
(1) GTP => 2,5-Diamino-6-(5-phospho-D-ribosylamino)pyrimidin-4(3H)-one. GTP + 4 H2O <=> Formate + 2,5-Diamino-6-(5-phospho-D-ribosylamino)pyrimidin-4(3H)-one + 2 Orthophosphate (R00425, EC 3.5.4.25). Catalysed by 3,4-dihydroxy 2-butanone 4-phosphate synthase / GTP cyclohydrolase II: ribAB (BSUA_02495).
(2) 2,5-Diamino-6-(5-phospho-D-ribosylamino)pyrimidin-4(3H)-one => 5-Amino-6-(5'-phosphoribosylamino)uracil. 2,5-Diamino-6-(5-phospho-D-ribosylamino)pyrimidin-4(3H)-one + H2O <=> 5-Amino-6-(5'-phosphoribosylamino)uracil + Ammonia (R03459, EC 3.5.4.26). Catalysed by diaminohydroxyphosphoribosylaminopyrimidine deaminase / 5-amino-6-(5-phosphoribosylamino)uracil reductase: ribD (BSUA_02497).
(3) 5-Amino-6-(5'-phosphoribosylamino)uracil => 5-Amino-6-(5'-phospho-D-ribitylamino)uracil. 5-Amino-6-(5'-phospho-D-ribitylamino)uracil + NADP+ <=> 5-Amino-6-(5'-phosphoribosylamino)uracil + NADPH + H+ (R03458, EC 1.1.1.193). Catalysed by diaminohydroxyphosphoribosylaminopyrimidine deaminase / 5-amino-6-(5-phosphoribosylamino)uracil reductase: ribD.
(4) 5-Amino-6-(5'-phospho-D-ribitylamino)uracil => 5-Amino-6-(1-D-ribitylamino)uracil. 5-Amino-6-(5'-phospho-D-ribitylamino)uracil + H2O <=> 5-Amino-6-(1-D-ribitylamino)uracil + Orthophosphate (R07280, EC 3.1.3.104). Catalysed by 5-amino-6-(5-phospho-D-ribitylamino)uracil phosphatase: ycsE (BSUA_00457), yitU (BSUA_01212), ywtE (BSUA_03818).
(5) New starting compound: D-Ribulose 5-phosphate => L-3,4-Dihydroxybutan-2-one 4-phosphate. D-Ribulose 5-phosphate <=> L-3,4-Dihydroxybutan-2-one 4-phosphate + Formate (R07281, EC 4.1.99.12). Catalysed by 3,4-dihydroxy 2-butanone 4-phosphate synthase / GTP cyclohydrolase II: ribAB.
(6) 5-Amino-6-(1-D-ribitylamino)uracil + L-3,4-Dihydroxybutan-2-one 4-phosphate => 6,7-Dimethyl-8-(D-ribityl)lumazine. 5-Amino-6-(1-D-ribitylamino)uracil + L-3,4-Dihydroxybutan-2-one 4-phosphate <=> 6,7-Dimethyl-8-(D-ribityl)lumazine + 2 H2O + Orthophosphate (R04457, EC 2.5.1.78). Catalysed by 6,7-dimethyl-8-ribityllumazine synthase: ribH (BSUA_02494).
(7) 6,7-Dimethyl-8-(D-ribityl)lumazine => Riboflavin. 2 6,7-Dimethyl-8-(D-ribityl)lumazine <=> Riboflavin + 5-Amino-6-(1-D-ribitylamino)uracil (R00066, EC 2.5.1.9). Catalysed by riboflavin synthase: ribE (BSUA_02496).
(8) Riboflavin => FMN. ATP + Riboflavin <=> ADP + FMN (R00549, EC 2.7.1.26). Catalysed by riboflavin kinase: rbfK (BSUA_03120); riboflavin kinase / FMN adenylyltransferase: ribC (BSUA_01799).
(9) FMN => FAD. ATP + FMN <=> Diphosphate + FAD (R00161, EC 2.7.7.2). Catalysed by riboflavin kinase / FMN adenylyltransferase: ribC.

[Further reactions]
  FMN => Reduced FMN. Reduced FMN + NAD+ <=> FMN + NADH + H+ (R05705, EC 1.5.1.39). Catalysed by FMN reductase [NAD(P)H]: ycnD (BSUA_00437).
  Dimethylallyl phosphate + Reduced FMN => Prenylated FMNH2. Dimethylallyl phosphate + Reduced FMN <=> Prenylated FMNH2 + Orthophosphate (R11225, EC 2.5.1.129). Catalysed by flavin prenyltransferase: ubiX (BSUA_00412).
  FMN => Reduced FMN. Reduced FMN + NADP+ <=> FMN + NADPH + H+ (R05706, EC 1.5.1.38, 1.5.1.39). Catalysed by FMN reductase (NADPH): nfrA (BSUA_04047); FMN reductase [NAD(P)H]: ycnD.
  Dimethylallyl diphosphate => Dimethylallyl phosphate. Dimethylallyl diphosphate + H2O <=> Dimethylallyl phosphate + Orthophosphate (R12896, EC 3.6.1.-). Catalysed by ADP-ribose diphosphatase: nudF (BSUA_02533).
  Prenol => Dimethylallyl phosphate. Prenol + ATP <=> Dimethylallyl phosphate + ADP (R12897, EC 2.7.1.-). Catalysed by hydroxyethylthiazole kinase: thiM (BSUA_04068).

[Modules complete in this genome]
  Riboflavin biosynthesis, plants and bacteria, GTP => riboflavin/FMN/FAD (M00125)
